One subsystem of 2420308.3 (emmamglass/Bacterial_Pathogens_GENRE_Database), a genome-scale metabolic model of Streptococcus sp. FDAARGOS_520: 27 reactions and 39 genes.
The model file names no subsystems; reactions are grouped by the subsystem or pathway that their identifiers have in BiGG, VMH, KEGG or MetaCyc, so a group may be only a fragment of its pathway.
Gene identifiers with a prefix, such as ssv:SSU98_0443, appear to be sequence matches in KEGG and can belong to other species.

- D-Glucose <-> beta-D-Glucose in the cytosol. Aldose 1-epimerase (EC 5.1.3.3), encoded by ssv:SSU98_0443 or cga:Celgi_3056.
- ATP + beta-D-Glucose <-> beta-D-Glucose 6-phosphate + ADP + H+ in the cytosol. Glucokinase (EC 2.7.1.1, 2.7.1.2), encoded by fmo:C4N19_01680 or sag:SAG0471 or myl:C3E77_01360.
- D-glucose-6-phosphate <-> beta-D-Glucose 6-phosphate in the cytosol. Glucose-6-Phosphate Isomerase (EC 5.1.3.15, 5.3.1.9), encoded by sag:SAG0402 or eio:H9L01_02140 or splb:SFPGR_17730.
- beta-D-Glucose 6-phosphate <-> D-fructose-6-phosphate in the cytosol. Glucose-6-Phosphate Isomerase (EC 5.3.1.9), encoded by sag:SAG0402 or eio:H9L01_02140.
- Salicin-6P + H2O <-> Saligenin + beta-D-Glucose 6-phosphate in the cytosol. Salicin 6-phosphate glucohydrolase (EC 3.2.1.86), encoded by sag:SAG0791 or sagm:BSA_11720 or sof:NCTC11214_02786.
- Arbutin-6P + H2O <-> Quinol + beta-D-Glucose 6-phosphate in the cytosol. Arbutin 6-phosphate glucohydrolase (EC 3.2.1.86), encoded by sag:SAG0791 or sagm:BSA_11720 or sof:NCTC11214_02786.
- Ethanol + NAD <-> Acetaldehyde + NADH + H+ in the cytosol. ALCOHOL-DEHYDROG-RXN (EC 1.1.1.1, 1.1.1.71), encoded by sag:SAG0054 or sag:SAG0428 or sag:SAG0053 or std:SPPN_10495.
- L-Lactate + NAD <-> NADH + Pyruvate + H+ in the cytosol. (S)-Lactate:NAD+ oxidoreductase (EC 1.1.1.27), encoded by sag:SAG0128 or sag:SAG0959.
- ADP + Phosphoenolpyruvate + H+ <-> ATP + Pyruvate in the cytosol. ATP:pyruvate 2-O-phosphotransferase (EC 2.7.1.40), encoded by sag:SAG0941.
- Pyruvate + TPP + H+ -> CO2 + 2-Hydroxyethyl-ThPP in the cytosol. pyruvate dehydrogenase E1 component alpha subunit (EC 1.2.4.1, 2.2.1.6, 4.1.1.1), encoded by sag:SAG0879 or sag:SAG0878 or san:gbs1265.
- Lipoamide + 2-Hydroxyethyl-ThPP <-> TPP + S-Acetyldihydrolipoamide in the cytosol. 2-(alpha-Hydroxyethyl)thiamine diphosphate:lipoamide (EC 1.2.4.1), encoded by sag:SAG0879 or sag:SAG0878.
- Acetyl-CoA + Dihydrolipoamide <-> CoA + S-Acetyldihydrolipoamide in the cytosol. DIHYDLIPACETRANS-RXN (EC 2.3.1.12), encoded by sag:SAG0880.
- ALPHA-D-GLUCOSE + ATP <-> 6-O-phosphonato-alpha-D-glucopyranose + ADP + H+ in the cytosol. ATP:alpha-D-glucose 6-phosphotransferase (EC 2.7.1.1, 2.7.1.2), encoded by fmo:C4N19_01680 or sag:SAG0471 or myl:C3E77_01360.
- 6-O-phosphonato-alpha-D-glucopyranose <-> 6-O-phosphonato-beta-D-fructofuranose in the cytosol. RXN-6182 (EC 5.3.1.9), encoded by sag:SAG0402 or eio:H9L01_02140.
- H2O + 1,6-di-O-phosphonato-beta-D-fructofuranose <-> Phosphate + 6-O-phosphonato-beta-D-fructofuranose in the cytosol. D-fructose 1,6-diphosphatase (EC 3.1.3.11), encoded by sag:SAG0516.
- ATP + 6-O-phosphonato-beta-D-fructofuranose <-> ADP + H+ + 1,6-di-O-phosphonato-beta-D-fructofuranose in the cytosol. 6-phosphofructokinase (EC 2.7.1.11), encoded by sag:SAG0940.
- 1,6-di-O-phosphonato-beta-D-fructofuranose <-> Glycerone-phosphate + Glyceraldehyde3-phosphate in the cytosol. 1,6-Diphosphofructose aldolase (EC 4.1.2.13), encoded by sag:SAG0127.
- Glyceraldehyde3-phosphate <-> Glycerone-phosphate in the cytosol. Triosephosphate Isomerase (EC 5.3.1.1), encoded by sag:SAG0763.
- Glyceraldehyde3-phosphate + NAD + Phosphate <-> 1,3-Bisphospho-D-glycerate + NADH + H+ in the cytosol. 3-phosphoglyceraldehyde dehydrogenase (EC 1.2.1.12, 1.2.1.59), encoded by sag:SAG1768.
- ATP + 3-Phosphoglycerate <-> ADP + 1,3-Bisphospho-D-glycerate in the cytosol. 3-PGK (EC 2.7.2.3), encoded by dsd:GD606_04755 or stg:MGAS15252_1445.
- H2O + NADP + Glyceraldehyde3-phosphate <-> NADPH + 2 H+ + 3-Phosphoglycerate in the cytosol. D-glyceraldehyde 3-phosphate:NADP+ oxidoreductase (EC 1.2.1.9), encoded by sag:SAG0823.
- 3-Phosphoglycerate <-> 2-Phospho-D-glycerate in the cytosol. 2-Phospho-D-glycerate 2,3-phosphomutase (EC 5.4.2.1, 5.4.2.11, 5.4.2.12), encoded by fsm:CCS41_04070 or sag:SAG0764.
- 2-Phospho-D-glycerate <-> H2O + Phosphoenolpyruvate in the cytosol. 14-3-2-protein (EC 4.2.1.11), encoded by sag:SAG0628.
- Glucose-1-phosphate <-> D-glucose-6-phosphate in the cytosol. Phosphoglucomutase (EC 5.4.2.2, 5.4.2.5), encoded by sagm:BSA_11390 or stur:STURON_00823.
- Dihydrolipoamide-E + NAD <-> Enzyme N6-(lipoyl)lysine + NADH + H+ in the cytosol. Enzyme N6-(Dihydrolipoyl)Lysine:Nad+ Oxidoreductase; Dihydrolipoyl Dehydrogenase (EC 1.8.1.4), encoded by oih:OB1415 or sag:SAG0881 or ckn:Calkro_1927.
- Ursin + Protein N-pros-phosphohistidine <-> Arbutin-6P + Protein histidine in the cytosol. Protein-N(pai)-phosphohistidine:sugar N(pai)-phosphotransferase (EC 2.7.1.69), encoded by cbei:LF65_00757.
- Salicin + Protein N-pros-phosphohistidine <-> Salicin-6P + Protein histidine in the cytosol. Protein-N(pai)-phosphohistidine:sugar N(pai)-phosphotransferase (EC 2.7.1.69), encoded by cbei:LF65_00757.

Subsystem: Glycolysis / Gluconeogenesis